Lactobacillus paracasei subsp. paracasei Lpp46 (Tjmoutinho/Lactobacillus): Purine metabolism
Organism: Lacticaseibacillus paracasei subsp. paracasei Lpp46
52 reactions and 39 genes.
The model file names no subsystems; reactions are grouped by the subsystem or pathway that their identifiers have in BiGG, VMH, KEGG or MetaCyc, so a group may be only a fragment of its pathway.

1. ATP phosphohydrolase (protein-secreting) (rxn00062_c), EC 3.6.1.15, 3.6.1.3, 3.6.1.5
   H2O + ATP -> ADP + Phosphate + H+  (cytosol)
   Genes: 1256222_._3_._peg_._454 or 1256222_._3_._peg_._604

2. guanosine-3',5'-bis(diphosphate) 3'-diphosphohydrolase (rxn00242_c), EC 3.1.7.2
   H2O + Guanosine 3',5'-bis(diphosphate) -> PPi + GDP  (cytosol)
   Genes: 1256222_._3_._peg_._1159

3. ATP:AMP phosphotransferase (rxn00097_c), EC 2.7.4.3
   ATP + AMP + H+ <-> 2 ADP  (cytosol)
   Genes: 1256222_._3_._peg_._1535

4. 2'-Deoxyguanosine 5'-triphosphate:oxydized-thioredoxin 2'-oxidoreductase (rxn05234_c), EC 1.17.4.2
   GTP + trdrd -> H2O + dGTP + trdox  (cytosol)
   Genes: 1256222_._3_._peg_._232

5. ATP:dGDP phosphotransferase (rxn01353_c), EC 2.7.4.6
   ATP + dGDP <-> ADP + dGTP  (cytosol)
   Genes: 1256222_._3_._peg_._815

6. ATP:deoxyguanosine 5'-phosphotransferase (rxn01444_c), EC 2.7.1.113
   ATP + Deoxyguanosine <-> ADP + H+ + dGMP  (cytosol)
   Genes: (1256222_._3_._peg_._412 and 1256222_._3_._peg_._412) or 1256222_._3_._peg_._412

7. ATP:(d)GMP phosphotransferase (rxn01509_c), EC 2.7.4.12, 2.7.4.8
   ATP + H+ + dGMP <-> ADP + dGDP  (cytosol)
   Genes: 1256222_._3_._peg_._1249 or 1256222_._3_._peg_._1249

8. 5-phosphoribosylamine:diphosphate phospho-alpha-D-ribosyltransferase (glutamate-amidating) (rxn00790_c), EC 2.4.2.14
   H2O + L-Glutamine + PRPP -> PPi + L-Glutamate + H+ + 5-Phosphoribosylamine  (cytosol)
   Genes: 1256222_._3_._peg_._1369 or 1256222_._3_._peg_._563

9. 5-Phospho-D-ribosylamine:glycine ligase (ADP-forming) (rxn02895_c), EC 6.3.4.13
   ATP + Glycine + 5-Phosphoribosylamine -> ADP + Phosphate + H+ + GAR  (cytosol)
   Genes: 1256222_._3_._peg_._1365

10. 10-Formyltetrahydrofolate:5'-phosphoribosylglycinamide formyltransferase (rxn03004_c), EC 2.1.2.2
   10-Formyltetrahydrofolate + GAR <-> H+ + Tetrahydrofolate + N-Formyl-GAR  (cytosol)
   Genes: 1256222_._3_._peg_._1367 or 1256222_._3_._peg_._1367

11. 10-Formyltetrahydrofolate:5'-phosphoribosyl-5-amino-4-imidazolecarboxamide formyltransferase (rxn03137_c), EC 2.1.2.3
   10-Formyltetrahydrofolate + AICAR <-> Tetrahydrofolate + FAICAR  (cytosol)
   Genes: 1256222_._3_._peg_._1366 and 1256222_._3_._peg_._1366

12. IMP 1,2-hydrolase (decyclizing) (rxn00832_c), EC 2.1.2.3, 3.5.4.10
   H2O + IMP <-> FAICAR  (cytosol)
   Genes: 1256222_._3_._peg_._1366 and 1256222_._3_._peg_._1366

13. 5'-Phosphoribosylformylglycinamide:L-glutamine amido-ligase (ADP-forming) (rxn03084_c), EC 6.3.5.3
   H2O + ATP + L-Glutamine + N-Formyl-GAR -> ADP + Phosphate + L-Glutamate + H+ + 5'-Phosphoribosylformylglycinamidine  (cytosol)
   Genes: 1256222_._3_._peg_._1370 and 1256222_._3_._peg_._1371 and 1256222_._3_._peg_._1372

14. 2-(Formamido)-N1-(5-phosphoribosyl)acetamidine cyclo-ligase (ADP-forming) (rxn02937_c), EC 6.3.3.1
   ATP + 5'-Phosphoribosylformylglycinamidine <-> ADP + Phosphate + H+ + AIR  (cytosol)
   Genes: 1256222_._3_._peg_._1368 or 1256222_._3_._peg_._1368

15. ATP:GDP phosphotransferase (rxn00237_c), EC 2.7.4.6
   ATP + GDP <-> ADP + GTP  (cytosol)
   Genes: 1256222_._3_._peg_._815

16. guanosine:phosphate alpha-D-ribosyltransferase (rxn01548_c), EC 2.4.2.1, 2.4.2.15
   Phosphate + Guanosine <-> Guanine + Ribose 1-phosphate  (cytosol)
   Genes: 1256222_._3_._peg_._2565

17. GMP:diphosphate 5-phospho-alpha-D-ribosyltransferase (rxn00915_c), EC 2.4.2.22, 2.4.2.7, 2.4.2.8
   PRPP + Guanine -> PPi + H+ + GMP  (cytosol)
   Genes: 1256222_._3_._peg_._117

18. inosine-5'-phosphate:NADP+ oxidoreductase (aminating) (rxn00837_c), EC 1.6.6.8, 1.7.1.7
   NADPH + 2 H+ + GMP -> NADP + NH3 + IMP  (cytosol)
   Genes: 1256222_._3_._peg_._2206

19. IMP:L-aspartate ligase (GDP-forming) (rxn00838_c), EC 6.3.4.4
   GTP + L-Aspartate + IMP -> Phosphate + GDP + 2 H+ + Adenylosuccinate  (cytosol)
   Genes: 1256222_._3_._peg_._243

20. N6-(1,2-dicarboxyethyl)AMP AMP-lyase (fumarate-forming) (rxn00800_c), EC 4.3.2.2
   Adenylosuccinate <-> AMP + Fumarate  (cytosol)
   Genes: 1256222_._3_._peg_._2670 or 1256222_._3_._peg_._2670

21. 1-(5'-Phosphoribosyl)-5-amino-4-(N-succinocarboxamide)-imidazole AMP-lyase (rxn03136_c), EC 4.3.2.2
   SAICAR <-> H+ + Fumarate + AICAR  (cytosol)
   Genes: 1256222_._3_._peg_._2670 or 1256222_._3_._peg_._2670

22. IMP:NAD+ oxidoreductase (rxn00834_c), EC 1.1.1.205
   H2O + NAD + IMP <-> NADH + H+ + XMP  (cytosol)
   Genes: 1256222_._3_._peg_._2866

23. ATP:GMP phosphotransferase (rxn00239_c), EC 2.7.4.8
   ATP + H+ + GMP <-> ADP + GDP  (cytosol)
   Genes: 1256222_._3_._peg_._1249 or 1256222_._3_._peg_._1249

24. Deoxyguanosine:orthophosphate ribosyltransferase (rxn01446_c), EC 2.4.2.1, 2.4.2.4
   Phosphate + Deoxyguanosine <-> Guanine + deoxyribose-1-phosphate  (cytosol)
   Genes: 1256222_._3_._peg_._2565

25. Guanine aminohydrolase (rxn01225_c), EC 3.5.4.3
   H2O + H+ + Guanine -> NH3 + XAN  (cytosol)
   Genes: 1256222_._3_._peg_._2591 or 1256222_._3_._peg_._2033

26. XMP:pyrophosphate phosphoribosyltransferase (rxn01544_c), EC 2.4.2.22, 2.4.2.8
   PRPP + XAN -> PPi + H+ + XMP  (cytosol)
   Genes: 1256222_._3_._peg_._117 or 1256222_._3_._peg_._2673

27. Xanthosine:orthophosphate ribosyltransferase (rxn01649_c), EC 2.4.2.-, 2.4.2.1
   Phosphate + Xanthosine <-> XAN + Ribose 1-phosphate  (cytosol)
   Genes: 1256222_._3_._peg_._2565

28. inosine:phosphate alpha-D-ribosyltransferase (rxn01358_c), EC 2.4.2.1, 2.4.2.15
   Phosphate + Inosine <-> HYXN + Ribose 1-phosphate  (cytosol)
   Genes: 1256222_._3_._peg_._2565

29. IMP:diphosphate phospho-D-ribosyltransferase (rxn00836_c), EC 2.4.2.8
   PRPP + HYXN -> PPi + H+ + IMP  (cytosol)
   Genes: 1256222_._3_._peg_._117

30. Deoxyinosine:orthophosphate ribosyltransferase (rxn01985_c), EC 2.4.2.1, 2.4.2.4
   Phosphate + Deoxyinosine <-> HYXN + deoxyribose-1-phosphate  (cytosol)
   Genes: 1256222_._3_._peg_._2565

31. Deoxyadenosine:orthophosphate ribosyltransferase (rxn01859_c), EC 2.4.2.1
   Phosphate + Deoxyadenosine <-> Adenine + deoxyribose-1-phosphate  (cytosol)
   Genes: 1256222_._3_._peg_._2565

32. AMP:diphosphate phospho-D-ribosyltransferase (rxn00139_c), EC 2.4.2.7, 2.4.2.8
   PRPP + Adenine -> PPi + AMP + H+  (cytosol)
   Genes: 1256222_._3_._peg_._1176

33. Adenosine:phosphate alpha-D-ribosyltransferase (rxn01138_c), EC 2.4.2.1
   Phosphate + Adenosine <-> Adenine + Ribose 1-phosphate  (cytosol)
   Genes: 1256222_._3_._peg_._2565

34. urate-3-ribonucleoside:phosphate D-ribosyltransferase (rxn06205_c), EC 2.4.2.16
   Phosphate + Urate-3-ribonucleoside <-> Urate + Ribose 1-phosphate  (cytosol)
   Genes: 1256222_._3_._peg_._2032

35. 1-(5-Phosphoribosyl)-5-amino-4-carboxyimidazole:L-aspartate ligase (ADP-forming) (rxn03147_c), EC 6.3.2.6
   ATP + L-Aspartate + 5'-Phosphoribosyl-4-carboxy-5-aminoimidazole -> ADP + Phosphate + H+ + SAICAR  (cytosol)
   Genes: 1256222_._3_._peg_._1373 or 1256222_._3_._peg_._1368

36. ATP:IDP phosphotransferase (rxn00515_c), EC 2.7.4.6
   ATP + IDP <-> ADP + ITP  (cytosol)
   Genes: 1256222_._3_._peg_._815

37. ADPribose ribophosphohydrolase (rxn00775_c), EC 3.6.1.-, 3.6.1.13, 3.6.1.21
   H2O + ADPribose -> AMP + 2 H+ + ribose-5-phosphate  (cytosol)
   Genes: 1256222_._3_._peg_._1066 or 1256222_._3_._peg_._2327

38. ATP:deoxyadenosine 5'-phosphotransferase (rxn01508_c), EC 2.7.1.76
   ATP + Deoxyadenosine <-> ADP + H+ + dAMP  (cytosol)
   Genes: 1256222_._3_._peg_._412 and 1256222_._3_._peg_._412

39. ATP:dAMP phosphotransferase (rxn01127_c), EC 2.7.4.11, 2.7.4.3
   ATP + H+ + dAMP <-> ADP + dADP  (cytosol)
   Genes: 1256222_._3_._peg_._1535

40. ATP:dADP phosphotransferase (rxn00839_c), EC 2.7.4.6
   ATP + dADP <-> ADP + dATP  (cytosol)
   Genes: 1256222_._3_._peg_._815

41. 2'-Deoxyadenosine 5'-diphosphate:oxidized-thioredoxin 2'-oxidoreductase (rxn05231_c), EC 1.17.4.1
   ADP + trdrd -> H2O + dADP + trdox  (cytosol)
   Genes: 1256222_._3_._peg_._1098 and 1256222_._3_._peg_._1099 and 1256222_._3_._peg_._824

42. ATP:GTP 3'-diphosphotransferase (rxn00303_c), EC 2.7.6.5
   ATP + GTP <-> AMP + 2 H+ + Guanosine 5'-triphosphate,3'-diphosphate  (cytosol)
   Genes: 1256222_._3_._peg_._1159 or 1256222_._3_._peg_._2215

43. ATP diphosphate-lyase (cyclizing; 3',5'-cyclic-AMP-forming) (rxn00065_c), EC 4.6.1.1
   ATP -> PPi + H+ + cAMP  (cytosol)
   Genes: 1256222_._3_._peg_._2216 or 1256222_._3_._peg_._2216

44. 2',3'-Cyclic AMP 3'-nucleotidohydrolase (rxn02521_c), EC 3.1.4.16
   H2O + 2',3'-Cyclic AMP -> H+ + 3'-AMP  (cytosol)
   Genes: 1256222_._3_._peg_._985

45. 2',3'-Cyclic GMP 3'-nucleotidohydrolase (rxn03483_c), EC 3.1.4.16
   H2O + 2',3'-Cyclic GMP -> H+ + Gp  (cytosol)
   Genes: 1256222_._3_._peg_._985

46. ATP:adenosine 5'-phosphotransferase (rxn00134_c), EC 2.7.1.20, 2.7.1.74
   ATP + Adenosine <-> ADP + AMP + H+  (cytosol)
   Genes: 1256222_._3_._peg_._1326

47. 2'-Deoxyguanosine 5'-diphosphate:oxidized-thioredoxin 2'-oxidoreductase (rxn05233_c), EC 1.17.4.1
   GDP + trdrd -> H2O + dGDP + trdox  (cytosol)
   Genes: 1256222_._3_._peg_._1098 and 1256222_._3_._peg_._1099 and 1256222_._3_._peg_._824

48. 5-Hydroxyisourate amidohydrolase (rxn04453_c), EC 3.5.2.17
   H2O + 5-Hydroxyisourate -> H+ + 5-Hydroxy-2-oxo-4-ureido-2,5-dihydro-1H-imidazole-5-carboxylate  (cytosol)
   Genes: 1256222_._3_._peg_._1083

49. rxn04457 (rxn04457_c)
   5-Hydroxy-2-oxo-4-ureido-2,5-dihydro-1H-imidazole-5-carboxylate -> CO2 + (R)-Allantoin  (cytosol)

50. Deoxyadenosine aminohydrolase (rxn01858_c), EC 3.5.4.4
   H2O + H+ + Deoxyadenosine -> NH3 + Deoxyinosine  (cytosol)
   Genes: 1256222_._3_._peg_._2033

51. Adenosine aminohydrolase (rxn01137_c), EC 3.5.4.4
   H2O + H+ + Adenosine -> NH3 + Inosine  (cytosol)
   Genes: 1256222_._3_._peg_._2033

52. 2'-Deoxyadenosine 5'-triphosphate:oxydized-thioredoxin 2'-oxidoreductase (rxn05232_c), EC 1.17.4.2
   ATP + trdrd -> H2O + dATP + trdox  (cytosol)
   Genes: 1256222_._3_._peg_._232